Phospholipid Biosynthesis CL(15:1(9Z)/15:1(9Z)/18:1(9Z)/22:1(11Z)) (PW761516)

Organism: Escherichia coli
Category: Metabolic

Description:
Phospholipids are membrane components in E. coli. The major phospholipids of E. coli are phosphatidylethanolamine, phosphatidylglycerol and cardiolipin. All phospholipids contain sn-glycerol-3-phosphate esterified with fatty acids at the sn-1 and sn-2 positions. The reaction starts from a glycerone phosphate (dihydroxyacetone phosphate) produced in glycolysis. The glycerone phosphate is transformed to a sn-glycerol 3-phosphate (glycerol 3 phosphate) by NADPH driven glycerol-3-phosphate dehydrogenase. Sn-glycerol 3-phosphate is transformed to a 1-acyl-sn-glycerol 3-phosphate(1-oleyl-2-lyso-phosphatidate , 1-palmitoylglycerol 3-phosphate , 1-stearoyl-sn-glycerol 3-phosphate). This can be achieve by a sn-glycerol-3-phosphate 1-0-acyltransferase that interacts either with a long-chain acyl-CoA or with an acyl-[acp]. The 1-acyl-sn-glycerol 3-phosphate is transformed into a 1,2-diacyl-sn-glycerol 3-phosphate through a 1-acylglycerol-3-phosphate O-acyltransferase. This compound is then converted into a CPD-diacylglycerol through a CTP (phosphatidate cytididyltransferase. CPD-diacylglycerol can be transformed either to a L-1-phosphatidylserine or a L-1-phosphatidylglycerol-phosphate through a phosphatidylserine synthase or a phosphatidylglycerophosphate synthase respectively. The L-1-phosphatidylserine transforms into L-1-phosphatidylethanolamine through a phosphatidylserine decarboxylase, o the other hand L-1-phosphatidylglycerol-phosphate gets transformed into a L-1-phosphatidyl-glycerol through a phosphatidylglycerophosphatase. These 2 products combines produce a cardiolipin and a ethanolamine. The L-1 phosphatidyl-glycerol can also interact with cardiolipin synthase resulting in a glycerol and a cardiolipin.

Proteins:
Pyruvate dehydrogenase

Genes in the diagram:
gpsA, plsB, plsC, cdsA, pssA, psd, pgsA, pgpB, pgpA, clsC

Metabolites:
Carbon dioxide; CDP-DG(15:1(9Z)/15:1(9Z)); Coenzyme A; Cytidine monophosphate; Cytidine triphosphate; DG(15:1(9Z)/15:1(9Z)/0:0); Dihydroxyacetone phosphate; Ethanolamine; Glycerol 3-phosphate; Hydrogen Ion; L-Serine; LysoPA(15:1(9Z)/0:0); NADP; NADPH; PE(15:1(9Z)/15:1(9Z)); PG(15:1(9Z)/15:1(9Z)); PGP(15:1(9Z)/15:1(9Z)); Phosphate; PS(15:1(9Z)/15:1(9Z)); Pyrophosphate; Water

References:
PMID 26443744